One subsystem of AGORA2 Staphylococcus aureus M0468, a genome-scale metabolic model of Staphylococcus aureus M0468, version 2.01: 22 reactions and 26 genes.

reaction | equation | compartment | EC | gene rule | PMID
aldehyde dehydrogenase (aminoacetaldehyde, nad[c]) | Aminoacetaldehyde + Water + Nicotinamide adenine dinucleotide <-> Glycine + 2 proton + Nicotinamide adenine dinucleotide - reduced | cytosol | 1.2.1.3 | U17_RS11315 or U17_RS12325 | -
acetoin dehydrogenase | (R)-Acetoin + Nicotinamide adenine dinucleotide -> Diacetyl + proton + Nicotinamide adenine dinucleotide - reduced | cytosol | 1.1.1.5 | U17_RS16155 | -
2-Oxogluterate synthase | Carbon dioxide + Nicotinamide adenine dinucleotide - reduced + Succinyl-CoA -> 2-Oxoglutarate + Coenzyme A + Nicotinamide adenine dinucleotide | cytosol | 1.2.4.2, 1.8.1.4, 2.3.1.61 | U17_RS08115 or U17_RS08110 | -
alcohol dehydrogenase (glycerol) | D-Glyceraldehyde + proton + Nicotinamide adenine dinucleotide - reduced <-> Glycerol + Nicotinamide adenine dinucleotide | cytosol | 1.1.1.1 | U17_RS03890 or U17_RS16280 | -
Dihydroxyacetone phosphotransferase | glycerone + Phosphoenolpyruvate -> Dihydroxyacetone phosphate + Pyruvate | cytosol | 2.7.1.121 | U17_RS04120 or U17_RS04120 or U17_RS04115 or U17_RS04110 | -
D-Lactate Dehydrogenase | D-lactate + Nicotinamide adenine dinucleotide <-> proton + Nicotinamide adenine dinucleotide - reduced + Pyruvate | cytosol | 1.1.1.28 | U17_RS14560 or U17_RS14765 | -
pyruvate formate lyase | Coenzyme A + Pyruvate -> Acetyl-CoA + Formate | cytosol | 2.3.1.54 | U17_RS16635 or U17_RS16640 | -
acetaldehyde dehydrogenase (acetylating) | Acetaldehyde + Coenzyme A + Nicotinamide adenine dinucleotide <-> Acetyl-CoA + proton + Nicotinamide adenine dinucleotide - reduced | cytosol | 1.2.1.10 | U17_RS16280 | -
Acetyl-CoA:carbon-dioxide ligase (ADP-forming) | Acetyl-CoA + Carboxybiotin-carboxyl-carrier protein -> Holocarboxylase (biotin covalent bound to Lys residue of apoC) + Malonyl-CoA | cytosol | 6.4.1.2 | U17_RS09885 and U17_RS09880 | -
phosphotransacetylase | Acetyl-CoA + hydrogenphosphate <-> Acetyl phosphate + Coenzyme A | cytosol | 2.3.1.8 | U17_RS03745 | -
acetate kinase | Acetate + ATP <-> Acetyl phosphate + ADP | cytosol | 2.7.2.1 | U17_RS09940 | -
acylphosphatase (2) | Acetyl phosphate + Water -> Acetate + proton + hydrogenphosphate | cytosol | 3.6.1.7 | U17_RS08065 | -
pyruvate oxidase | Water + Pyruvate + Ubiquinone-8 -> Acetate + Carbon dioxide + Ubiquinol-8 | cytosol | 1.2.2.2 | U17_RS14645 or U17_RS14645 | -
pyruvate decarboxylase | proton + Pyruvate -> Acetaldehyde + Carbon dioxide | cytosol | 4.1.1.1 | U17_RS16475 | -
Hydroxyacylglutathione Hydrolase | Water + (R)-S-lactoylglutathionate(1-) -> Reduced glutathione + proton + D-lactate | cytosol | 3.1.2.6 | U17_RS09120 | -
D-Lactate dehydrogenase irreversible | 2 Ferricytochrome c + D-lactate -> 2 Ferrocytochrome C + 2 proton + Pyruvate | cytosol | 1.1.2.4, 1.1.2.5 | U17_RS14560 or U17_RS14765 | -
D-lactate dehydrogenase | D-lactate + Ubiquinone-8 -> Pyruvate + Ubiquinol-8 | cytosol | 1.1.2.4 | U17_RS14765 or U17_RS14560 | -
Lactaldehyde Dehydrogenase | Water + (S)-lactaldehyde + Nicotinamide adenine dinucleotide -> 2 proton + L-lactate + Nicotinamide adenine dinucleotide - reduced | cytosol | 1.2.1.22 | U17_RS16375 | -
L-Lactate dehydrogenase, irreversible | 2 Ferricytochrome c + L-lactate -> 2 Ferrocytochrome C + 2 proton + Pyruvate | cytosol | - | U17_RS14975 or U17_RS16725 | -
L-Lactate dehydrogenase (ubiquinone) | L-lactate + Ubiquinone-8 -> Pyruvate + Ubiquinol-8 | cytosol | 1.1.2.3 | U17_RS14975 or U17_RS16725 | -
L-Lactate dehydrogenase (menaquinone) | L-lactate + Menaquinone 8 -> Menaquinol 8 + Pyruvate | cytosol | 1.1.2.3 | U17_RS16725 or U17_RS14975 | -
Malic Enzyme (NADP) | L-malate + Nicotinamide adenine dinucleotide phosphate -> Carbon dioxide + Nicotinamide adenine dinucleotide phosphate - reduced + Pyruvate | cytosol | 1.1.1.40 | U17_RS09890 | -

Genes: U17_RS11315, U17_RS12325, U17_RS16280, U17_RS09885, U17_RS09880, U17_RS09940, U17_RS16155, U17_RS08065, U17_RS08115, U17_RS08110, U17_RS03890, U17_RS04120, U17_RS04115, U17_RS04110, U17_RS14560, U17_RS14765, U17_RS09120, U17_RS16375, U17_RS14975, U17_RS16725, U17_RS09890, U17_RS16635, U17_RS16640, U17_RS14645, U17_RS03745, U17_RS16475

Subsystem: Pyruvate metabolism